A KEGG organism pathway
Organism: Cronobacter malonaticus CMCC45402 (Prokaryotes > Bacteria > Enterobacteria > Cronobacter)
The steps and any description are KEGG's general ones. This genome's genes are matched to them by orthology.

## Genes
P262_02061: putative UDP-glucose lipid carrier transferase [K03606; EC 2.7.8.31]
P262_02056: putative glycosyl transferase [K03208]
P262_02050: colanic acid biosynthesis acetyltransferase WcaF [K03818; EC 2.3.1.-]
P262_02049: putative glycosyl transferase [K13683; EC 2.4.-.-]
P262_02047: putative glycosyl transferase [K13684; EC 2.4.-.-]
P262_02046: colanic acid biosynthesis acetyltransferase WcaB [K03819; EC 2.3.1.-]
P262_02044: putative glycosyl transferase [K25875]
P262_02066: colanic acid biosynthesis glycosyltransferase WcaL [K16703; EC 2.4.-.-]
P262_02064: putative pyruvyl transferase [K16710]
P262_05501: hypothetical protein [K02851; EC 2.7.8.33, 2.7.8.35]
P262_05485: putative UDP-N-acetyl-D-mannosaminuronic acid transferase [K02852; EC 2.4.1.180]
P262_05488: 4-alpha-L-fucosyltransferase [K12582; EC 2.4.1.325]
P262_05629: serine acetyltransferase [K00640; EC 2.3.1.30]
P262_02079: WepP [K16568]

This pathway is Exopolysaccharide biosynthesis - Cronobacter malonaticus CMCC45402.
KEGG pathway csi00543
Class: Metabolism > Glycan biosynthesis and metabolism

Extracellular polysaccharides or exopolysaccharides (EPS) are diverse macromolecules synthesized by microorganisms and secreted into the surrounding environment. Major parts of biofilms for bacterial communities are formed by exopolysaccharides, such as colonic acid, alginate, Psl polysaccharide, poly-N-acetyl-glucosamine and vibrio polysaccharide. Other examples of EPSs include amylovoran and stewartan in plant-pathogenic bacteria, as well as industrially used xanthan.
